One subsystem of lista-GEM (LabFisUFV/lista-GEM), a genome-scale metabolic model of an organism or community that the file does not name: 33 reactions and 36 genes.
The model file names no subsystems; reactions are grouped by the subsystem or pathway that their identifiers have in BiGG, VMH, KEGG or MetaCyc, so a group may be only a fragment of its pathway.

- 4-(phosphonooxy)-L-threonine + H2O → 4-hydroxy-L-threonine + phosphate in the cytoplasm. 4-hydroxy-L-threonine synthase (EC 4.2.3.1), encoded by ODQ70948.1. Included by getModelFromHomology
- glyoxylate + L-alanine → L-glycine + pyruvate in the cytoplasm. alanine glyoxylate aminotransferase (EC 2.6.1.44), encoded by ODQ70843.1. Included by getModelFromHomology
- L-serine + THF ⇌ 5,10-methylenetetrahydrofolate + H2O + L-glycine in the cytoplasm. glycine hydroxymethyltransferase (EC 2.1.2.1), encoded by ODQ74139.1. Included by getModelFromHomology
- ATP + L-aspartate → 4-phospho-L-aspartate + ADP in the cytoplasm. aspartate kinase (EC 2.7.2.4), encoded by ODQ76338.1. Included by getModelFromHomology
- 4-phospho-L-aspartate + H+ + NADPH → L-aspartate 4-semialdehyde + NADP(+) + phosphate in the cytoplasm. aspartate-semialdehyde dehydrogenase (EC 1.2.1.11), encoded by ODQ72485.1. Included by getModelFromHomology
- H+ + L-aspartate 4-semialdehyde + NADH → L-homoserine + NAD in the cytoplasm. homoserine dehydrogenase (NADH) (EC 1.1.1.3), encoded by ODQ73084.1. Included by getModelFromHomology
- ATP + L-homoserine → ADP + H+ + O-phospho-L-homoserine in the cytoplasm. homoserine kinase (EC 2.7.1.39), encoded by ODQ72588.1. Included by getModelFromHomology
- H2O + O-phospho-L-homoserine → L-threonine + phosphate in the cytoplasm. threonine synthase (EC 4.2.3.1), encoded by ODQ70948.1. Included by getModelFromHomology
- L-threonine → 2-oxobutanoate + ammonium in the cytoplasm. L-threonine deaminase (EC 4.3.1.17, 4.3.1.19), encoded by ODQ69765.1 or ODQ72615.1. Included by getModelFromHomology
- L-threonine → acetaldehyde + L-glycine in the cytoplasm. threonine aldolase (EC 4.1.2.48), encoded by ODQ76686.1 or ODQ76686.1. Included by getModelFromHomology
- H+ + L-aspartate 4-semialdehyde + NADPH → L-homoserine + NADP(+) in the cytoplasm. homoserine dehydrogenase (NADP) (EC 1.1.1.3), encoded by ODQ73084.1. Included by getModelFromHomology
- L-allothreonine + NADP(+) ⇌ H+ + L-2-amino-3-oxobutanoate + NADPH in the cytoplasm. L-allo-threonine dehydrogenase (EC 1.1.1.381), encoded by ODQ75099.1. Included by getModelFromHomology
- L-serine + NADP(+) → H+ + L-alpha-formylglycine + NADPH in the cytoplasm. L-serine dehydrogenase (EC 1.1.1.381), encoded by ODQ75099.1. Included by getModelFromHomology
- L-serine + THF ⇌ 5,10-methylenetetrahydrofolate + H2O + L-glycine in the mitochondrion. glycine hydroxymethyltransferase (EC 2.1.2.1), encoded by ODQ74139.1. Included by getModelFromHomology
- H+ + L-glycine + succinyl-CoA → 5-aminolevulinate + carbon dioxide + coenzyme A in the mitochondrion. 5-aminolevulinate synthase (EC 2.3.1.37), encoded by ODQ75480.1. Included by getModelFromHomology
- L-allothreonine → acetaldehyde + L-glycine in the cytoplasm. L-allo-threonine aldolase (EC 4.1.2.48), encoded by ODQ76686.1 or ODQ76686.1. Included by getModelFromHomology
- L-threonine → 2-oxobutanoate + ammonium in the mitochondrion. L-threonine deaminase (EC 4.3.1.19), encoded by ODQ69765.1. Included by getModelFromHomology
- 3-phosphonato-D-glycerate(3-) + NAD → 3-phospho-hydroxypyruvate + H+ + NADH in the cytoplasm. phosphoglycerate dehydrogenase (EC 1.1.1.399, 1.1.1.95), encoded by ODQ74214.1 or ODQ70964.1 or ODQ76077.1. Included by getModelFromHomology
- 3-phospho-hydroxypyruvate + L-glutamate → 2-oxoglutarate + 3-phospho-serine in the cytoplasm. phosphoserine transaminase (EC 2.6.1.52), encoded by ODQ72647.1. Included by getModelFromHomology
- 3-phospho-serine + H2O → L-serine + phosphate in the cytoplasm. phosphoserine phosphatase (L-serine) (EC 3.1.3.3), encoded by ODQ70510.1 or ODQ72644.1. Included by getModelFromHomology
- L-homocysteine + L-serine → H2O + L-cystathionine in the cytoplasm. cystathionine beta-synthase (EC 4.2.1.22), encoded by ODQ72517.1. Included by getModelFromHomology
- H2O + L-cystathionine → 2-oxobutanoate + ammonium + L-cysteine in the cytoplasm. cystathionine g-lyase (EC 4.4.1.1), encoded by ODQ69215.1 or ODQ69215.1 or ODQ70612.1 or ODQ72613.1. Included by getModelFromHomology
- L-cysteine + O-succinyl-L-homoserine ⇌ H+ + L-cystathionine + succinate in the cytoplasm. O-succinylhomoserine lyase (L-cysteine) (EC 4.4.1.1), encoded by ODQ73735.1 or ODQ69215.1 or ODQ69215.1 or ODQ70612.1 or ODQ72613.1. Included by getModelFromHomology
- L-serine → ammonium + pyruvate in the cytoplasm. L-serine deaminase (EC 4.3.1.17, 4.3.1.19), encoded by ODQ69765.1 or ODQ72615.1. Included by getModelFromHomology
- 1-C-(indol-3-yl)glycerol 3-phosphate + L-serine → glyceraldehyde 3-phosphate + H2O + L-tryptophan in the cytoplasm. tryptophan synthase (indoleglycerol phosphate) (EC 4.2.1.20), encoded by ODQ71279.1 or ODQ71279.1. Included by getModelFromHomology
- L-serine ⇌ D-serine in the cytoplasm. serine racemase (EC 5.1.1.18), encoded by ODQ68930.1. Included by getModelFromHomology
- coenzyme A + NAD + pyruvate → acetyl-CoA + carbon dioxide + NADH in the mitochondrion. pyruvate dehydrogenase (EC 1.2.4.1, 1.8.1.4, 2.3.1.12), encoded by ODQ70549.1 and ODQ74985.1 and ODQ76554.1 and ODQ71639.1 and ODQ75009.1. Included by getModelFromHomology
- sedoheptulose 1,7-bisphosphate → phosphate + sedoheptulose 7-phosphate in the cytoplasm. sedoheptulose bisphosphatase (EC 3.1.3.37), encoded by ODQ74911.1. Included by getModelFromHomology
- 1,3-bisphospho-D-glycerate ⇌ H+ + 2,3-bisphospho-D-glyceric acid in the cytoplasm. diphosphoglyceromutase (EC 5.4.2.11), encoded by RHTO_07773. Identified by MENECO to produce biomass components
- 3-phosphonato-D-glycerate(3-) ⇌ 2-phospho-D-glyceric acid in the cytoplasm. phosphoglycerate mutase (EC 5.4.2.11), encoded by RHTO_04793 or RHTO_07535 or RHTO_07773. Identified by MENECO to produce biomass components
- dihydrolipoamide + NAD → H+ + lipoamide + NADH in the mitochondrion. glycine-cleavage complex (lipoamide) (EC 1.2.4.2, 1.4.4.2, 1.8.1.4, 2.1.2.10, 2.3.1.61), encoded by (ODQ72966.1 and ODQ76554.1 and ODQ74141.1) or (ODQ72966.1 and ODQ76554.1 and ODQ74141.1) or ODQ74141.1. Included by getModelFromHomology
- 2-oxoglutarate + H+ + lipoamide → carbon dioxide + S(8)-succinyldihydrolipoamide in the mitochondrion. oxoglutarate dehydrogenase (lipoamide) (EC 1.2.4.2, 1.8.1.4, 2.3.1.61), encoded by ODQ72966.1 and ODQ76554.1 and ODQ74141.1. Included by getModelFromHomology
- coenzyme A + S(8)-succinyldihydrolipoamide → dihydrolipoamide + succinyl-CoA in the mitochondrion. oxoglutarate dehydrogenase (dihydrolipoamide S-succinyltransferase) (EC 1.2.4.2, 1.8.1.4, 2.3.1.61), encoded by ODQ72966.1 and ODQ76554.1 and ODQ74141.1. Included by getModelFromHomology

Subsystem: Glycine, serine and threonine metabolism